purine ribonucleosides degradation in an organism or community that the file does not name
Subsystem of GCA_003697165.2 (dienerlab/2026_strain_course), a genome-scale metabolic model of an organism or community that the file does not name. It holds 16 reactions and 8 genes.

1. Adenosine aminohydrolase (rxn01137_c0), EC 3.5.4.4
   H2O + H+ + Adenosine -> NH3 + Inosine  (cytosol)
   Genes: CP033092_2_1230 or CP033092_2_2261

2. inosine:phosphate alpha-D-ribosyltransferase (rxn01358_c0), EC 2.4.2.1
   Phosphate + Inosine <-> Ribose 1-phosphate + HYXN  (cytosol)
   Genes: CP033092_2_1230 or CP033092_2_1396 or CP033092_2_3788

3. Deoxyinosine:orthophosphate ribosyltransferase (rxn01985_c0), EC 2.4.2.2, 2.4.2.4
   Phosphate + Deoxyinosine <-> HYXN + deoxyribose-1-phosphate  (cytosol)
   Genes: CP033092_2_1230 or CP033092_2_1396 or CP033092_2_3788 or CP033092_2_3790

4. Deoxyguanosine:orthophosphate ribosyltransferase (rxn01446_c0), EC 2.4.2.2, 2.4.2.4
   Phosphate + Deoxyguanosine <-> Guanine + deoxyribose-1-phosphate  (cytosol)
   Genes: CP033092_2_1230 or CP033092_2_1396 or CP033092_2_3788 or CP033092_2_3790

5. guanosine:phosphate alpha-D-ribosyltransferase (rxn01548_c0), EC 2.4.2.1
   Phosphate + Guanosine <-> Ribose 1-phosphate + Guanine  (cytosol)
   Genes: CP033092_2_1230 or CP033092_2_1396 or CP033092_2_3788

6. D-Ribose 1,5-phosphomutase (rxn00778_c0), EC 5.4.2.2
   Ribose 1-phosphate <-> ribose-5-phosphate  (cytosol)
   Genes: CP033092_2_1834 or CP033092_2_3153 or CP033092_2_3789

7. Adenosine:phosphate alpha-D-ribosyltransferase (rxn01138_c0), EC 2.4.2.1
   Phosphate + Adenosine <-> Adenine + Ribose 1-phosphate  (cytosol)
   Genes: CP033092_2_1230 or CP033092_2_1396 or CP033092_2_3788

8. Deoxyadenosine:orthophosphate ribosyltransferase (rxn01859_c0), EC 2.4.2.1
   Phosphate + Deoxyadenosine <-> Adenine + deoxyribose-1-phosphate  (cytosol)
   Genes: CP033092_2_1230 or CP033092_2_1396 or CP033092_2_3788

9. deoxyuridine:orthophosphate 2-deoxy-D-ribosyltransferase (rxn01799_c0), EC 2.4.2.2, 2.4.2.4
   Phosphate + Deoxyuridine <-> Uracil + deoxyribose-1-phosphate  (cytosol)
   Genes: CP033092_2_1230 or CP033092_2_1396 or CP033092_2_3788 or CP033092_2_3790

10. 2-Deoxy-D-ribose 1-phosphate 1,5-phosphomutase (rxn01986_c0), EC 5.4.2.7
   deoxyribose-1-phosphate <-> deoxyribose-5-phosphate  (cytosol)
   Genes: CP033092_2_3789

11. purine-nucleoside:phosphate ribosyltransferase (rxn01684_c0), EC 2.4.2.1
   Phosphate + Nebularine <-> Ribose 1-phosphate + Purine  (cytosol)
   Genes: CP033092_2_1230 or CP033092_2_1396 or CP033092_2_3788

12. D-Ribose 1,5-phosphomutase (rxn15115_c0), EC 5.4.2.2
   Ribose 1-phosphate <-> alpha-D-Ribose 5-phosphate  (cytosol)
   Genes: CP033092_2_1834 or CP033092_2_3153 or CP033092_2_3789

13. N-Ribosylnicotinamide:orthophosphate ribosyltransferase (rxn01646_c0), EC 2.4.2.1
   Phosphate + N-Ribosylnicotinamide -> H+ + Ribose 1-phosphate + Nicotinamide  (cytosol)
   Genes: CP033092_2_1230 or CP033092_2_1396 or CP033092_2_3788

14. Nicotinate D-ribonucleoside:orthophosphate ribosyltransferase (rxn01647_c0), EC 2.4.2.1
   Phosphate + Nicotinate D-ribonucleoside -> H+ + Ribose 1-phosphate + Niacin  (cytosol)
   Genes: CP033092_2_1230 or CP033092_2_1396 or CP033092_2_3788

15. Xanthosine:orthophosphate ribosyltransferase (rxn01649_c0), EC 2.4.2.1
   Phosphate + Xanthosine -> Ribose 1-phosphate + XAN  (cytosol)
   Genes: CP033092_2_1230 or CP033092_2_1396 or CP033092_2_3788

16. Deoxyadenosine aminohydrolase (rxn01858_c0), EC 3.5.4.4
   H2O + H+ + Deoxyadenosine -> NH3 + Deoxyinosine  (cytosol)
   Genes: CP033092_2_1230 or CP033092_2_2261

Genes: CP033092_2_1834, CP033092_2_3153, CP033092_2_3789, CP033092_2_1230, CP033092_2_2261, CP033092_2_1396, CP033092_2_3788, CP033092_2_3790